One subsystem of FuL2_transposed_filled_constrained (YahyaFarooqi/AntiGEM), a genome-scale metabolic model of Bacillus subtilis subsp. subtilis str. 168: 29 reactions and 25 genes.
The model file names no subsystems; reactions are grouped by the subsystem or pathway that their identifiers have in BiGG, VMH, KEGG or MetaCyc, so a group may be only a fragment of its pathway.

1. Adenosine kinase, EC 2.7.1.74, 2.7.1.20
   Adenosine + ATP → ADP + AMP + H+  (cytosol)
   Genes: dck [BSU00140]
   Rhea 20827, 20824; KEGG R00185; MetaNetX MNXR95456 Closed in the default model.

2. Adenylate kinase, EC 2.7.4.3
   AMP + ATP → 2 ADP  (cytosol)
   Genes: adk [BSU01370]
   Rhea 12975, 12973; KEGG R00127; MetaNetX MNXR95450

3. Deoxyadenylate kinase, EC 2.7.4.11, 2.7.4.13, 2.7.4.3
   ATP + DAMP → ADP + DADP  (cytosol)
   Genes: adk [BSU01370]
   Rhea 23100, 23103; KEGG R01547; MetaNetX MNXR96117 Closed in the default model.

4. ATP:cytidine 5'-phosphotransferase, EC 2.7.1.48, 2.7.1.213
   ATP + Cytidine → ADP + CMP + H+  (cytosol)
   Genes: udk [BSU27330]
   Rhea 24675, 24676; KEGG R00513; MetaNetX MNXR97041

5. Cytidylate kinase (CMP), EC 2.7.4.25, 2.7.4.14
   ATP + CMP → ADP + CDP  (cytosol)
   Genes: cmk [BSU22890]
   Rhea 11603, 11601; KEGG R00512; MetaNetX MNXR97047

6. Nucleoside-diphosphate kinase (ATP:CDP), EC 2.7.4.6
   ATP + CDP → ADP + CTP  (cytosol)
   Genes: ndk [BSU22730]
   Rhea 25240, 25239; KEGG R00570; MetaNetX MNXR101936

7. Ribonucleoside-diphosphate reductase (CDP), EC 1.17.4.1
   CDP + Reduced thioredoxin → DCDP + H2O + Oxidized thioredoxin  (cytosol)
   Genes: nrdE [BSU17380] and nrdF [BSU17390] and nrdI [BSU17370]
   KEGG R02024; MetaNetX MNXR104064

8. Nucleoside-diphosphate kinase (ATP:dCDP), EC 2.7.4.6
   ATP + DCDP → ADP + DCTP  (cytosol)
   Genes: ndk [BSU22730]
   Rhea 27678, 27681; KEGG R02326; MetaNetX MNXR101939

9. Deoxyguanylate kinase (dGMP:ATP), EC 2.7.4.13, 2.7.4.12, 2.7.4.8
   ATP + DGMP → ADP + DGDP  (cytosol)
   Genes: gmk [BSU15680]
   Rhea 12697, 12699; KEGG R02090; MetaNetX MNXR97320

10. Nucleoside-diphosphate kinase (ATP:dGDP), EC 2.7.4.6
   ATP + DGDP → ADP + DGTP  (cytosol)
   Genes: ndk [BSU22730]
   Rhea 27692, 27690; KEGG R01857; MetaNetX MNXR96118

11. Guanylate kinase (GMP:ATP), EC 2.7.4.8
   ATP + GMP → ADP + GDP  (cytosol)
   Genes: gmk [BSU15680]
   Rhea 20783, 20782; KEGG R00332; MetaNetX MNXR100144

12. Guanine phosphoribosyltransferase, EC 2.4.2.8, 2.4.2.7, 2.4.2.22
   GMP + Diphosphate → Guanine + 5-Phospho-alpha-D-ribose 1-diphosphate  (cytosol)
   Genes: hprT [BSU00680]
   Rhea 25427, 25426; KEGG R01229; MetaNetX MNXR100409

13. Purine-nucleoside phosphorylase (Deoxyguanosine), EC 2.4.2.1, 2.4.2.4
   2-Deoxy-D-ribose 1-phosphate + Guanine → Deoxyguanosine + Phosphate  (cytosol)
   Genes: deoD [BSU19630] or pupG [BSU23490]
   Rhea 27741, 27738; KEGG R01969; MetaNetX MNXR103346

14. Xanthine phosphoribosyltransferase, EC 2.4.2.8, 2.4.2.22
   5-Phospho-alpha-D-ribose 1-diphosphate + Xanthine → Diphosphate + Xanthosine 5'-phosphate  (cytosol)
   Genes: xpt [BSU22070]
   Rhea 10800, 10803; KEGG R02142; MetaNetX MNXR105243 Closed in the default model.

15. Deoxyuridine phosphorylase, EC 2.4.2.3, 2.4.2.1, 2.4.2.4, 2.4.2.2
   Deoxyuridine + Phosphate → 2-Deoxy-D-ribose 1-phosphate + Uracil  (cytosol)
   Genes: pdp [BSU39400]
   Rhea 22825, 22824; KEGG R02484; MetaNetX MNXR97818 Closed in the default model.

16. Nucleoside-diphosphate kinase (ATP:GDP), EC 2.7.4.6
   ATP + GDP → ADP + GTP  (cytosol)
   Genes: ndk [BSU22730]
   Rhea 27689, 27686; KEGG R00330; MetaNetX MNXR96119

17. Nucleoside-diphosphate kinase (ATP:UDP), EC 2.7.4.6
   ATP + UDP → ADP + UTP  (cytosol)
   Genes: ndk [BSU22730]
   Rhea 25101, 25098; KEGG R00156; MetaNetX MNXR101935

18. Pyrimidine-nucleoside phosphorylase (uracil), EC 2.4.2.3, 2.4.2.2
   Phosphate + Uridine → Alpha-D-Ribose 1-phosphate + Uracil  (cytosol)
   Genes: pdp [BSU39400]
   Rhea 24391, 24388; KEGG R01876; MetaNetX MNXR103377 Closed in the default model.

19. Nicotinate-nucleotide adenylyltransferase, EC 2.7.7.18, 2.7.7.1
   ATP + H+ + Nicotinate D-ribonucleotide → Deamino-NAD+ + Diphosphate  (cytosol)
   Genes: nadD [BSU25640]
   Rhea 22863, 22861; KEGG R03005; MetaNetX MNXR101978

20. Ribonucleoside-diphosphate reductase (UDP), EC 1.17.4.1
   Reduced thioredoxin + UDP → DUDP + H2O + Oxidized thioredoxin  (cytosol)
   Genes: nrdE [BSU17380] and nrdF [BSU17390] and nrdI [BSU17370]
   KEGG R02018; MetaNetX MNXR104066

21. Thymidylate synthase, EC 2.1.1.45
   DUMP + 5,10-Methylenetetrahydrofolate → 7,8-Dihydrofolate + DTMP  (cytosol)
   Genes: thyA [BSU17680] or thyB [BSU21820]
   Rhea 12106, 12104; KEGG R02101; MetaNetX MNXR104889

22. DTMP kinase, EC 2.7.4.13, 2.7.4.12, 2.7.4.9
   ATP + DTMP → ADP + DTDP  (cytosol)
   Genes: tmk [BSU00280]
   Rhea 13520, 13518; KEGG R02094; MetaNetX MNXR97804

23. Nucleoside-diphosphate kinase (ATP:dTDP), EC 2.7.4.6
   ATP + DTDP → ADP + DTTP  (cytosol)
   Genes: ndk [BSU22730]
   Rhea 27682, 27684; KEGG R02093; MetaNetX MNXR101937

24. 5'-nucleotidase (dTMP), EC 3.1.3.35, 3.1.3.89, 3.1.3.5
   DTMP + H2O → Phosphate + Thymidine  (cytosol)
   Genes: yfkN [BSU07840]
   Rhea 11081, 11083; KEGG R01569; MetaNetX MNXR102035

25. Thymidine phosphorylase, EC 2.4.2.4, 2.4.2.2
   Phosphate + Thymidine → 2-Deoxy-D-ribose 1-phosphate + Thymine  (cytosol)
   Genes: pdp [BSU39400]
   Rhea 16040, 16038; KEGG R01570; MetaNetX MNXR104887

26. Uridine kinase  ATPUridine, EC 2.7.1.48, 2.7.1.213
   ATP + Uridine → ADP + H+ + UMP  (cytosol)
   Genes: udk [BSU27330]
   Rhea 16828, 16826; KEGG R00964; MetaNetX MNXR105162 Closed in the default model.

27. UMP kinase, EC 2.7.4.4, 2.7.4.22, 2.7.4.14
   ATP + UMP → ADP + UDP  (cytosol)
   Genes: cmk [BSU22890] or pyrH [BSU16510]
   Rhea 24400, 24402; KEGG R00158; MetaNetX MNXR105118

28. Hypoxanthine dehydrogenase, EC 1.17.1.4
   H2O + Hypoxanthine + NAD+ → H+ + NADH + Xanthine  (cytosol)
   Genes: pucC [BSU32490] or pucE [BSU32470] or pucA [BSU32510] or pucD [BSU32480] or pucB [BSU32500]
   Rhea 24671, 24672; KEGG R01768; MetaNetX MNXR100747 Closed in the default model.

29. Ribonucleoside-diphosphate reductase (ADP), EC 1.17.4.1
   ADP + Reduced thioredoxin → DADP + H2O + Oxidized thioredoxin  (cytosol)
   Genes: nrdE [BSU17380] and nrdF [BSU17390] and nrdI [BSU17370]
   KEGG R02017; MetaNetX MNXR104060

Subsystem: Nucleotide Salvage Pathway